Arginine and proline metabolism in Bilophila sp. 4_1_30
Subsystem of 693988.0 (lanl/friendlyNets), a genome-scale metabolic model of Bilophila sp. 4_1_30. It holds 23 reactions and 31 genes.
The model file names no subsystems; reactions are grouped by the subsystem or pathway that their identifiers have in BiGG, VMH, KEGG or MetaCyc, so a group may be only a fragment of its pathway.

reaction | equation | compartment | EC | gene rule | PMID
trans-4-Hydroxy-L-proline 2-epimerase | trans-4-Hydroxy-L-proline <=> cis-4-Hydroxy-D-proline | cytosol | 5.1.1.8 | EGW44277.1 | -
cis-4-Hydroxy-D-proline:oxygen oxidoreductase (deaminating) | O2 + cis-4-Hydroxy-D-proline => 1-Pyrroline-4-hydroxy-2-carboxylate + H2O2 + H+ | cytosol | 1.4.3.3 | EGW43997.1 | -
D-Proline:oxygen oxidoreductase (deaminating) | D-Proline + O2 => 1-Pyrroline-2-carboxylate + H2O2 + H+ | cytosol | 1.4.3.3 | EGW43997.1 | -
N2-Acetyl-L-ornithine:2-oxoglutarate aminotransferase | 2-Oxoglutarate + N-Acetylornithine <=> 2-Acetamido-5-oxopentanoate + L-Glutamate | cytosol | 2.6.1.11 | EGW44866.1 | -
ATP:L-glutamate 5-phosphotransferase | L-Glutamate + ATP => L-Glutamyl 5-phosphate + ADP | cytosol | 2.7.2.11 | EGW43144.1 | -
L-glutamate-5-semialdehyde:NADP+ 5-oxidoreductase (phosphorylating) | NADPH + H+ + L-Glutamyl 5-phosphate => L-Glutamate5-semialdehyde + NADP + Phosphate | cytosol | 1.2.1.41 | EGW43303.1 | -
L-Glutamate 5-semialdehyde:NAD+ oxidoreductase | H2O + NAD + L-Glutamate5-semialdehyde => NADH + L-Glutamate + 2 H+ | cytosol | 1.2.1.88, 1.5.1.12 | EGW44365.1 | -
Acetyl-CoA:L-glutamate N-acetyltransferase | Acetyl-CoA + L-Glutamate => N-Acetyl-L-glutamate + CoA + H+ | cytosol | 2.3.1.1 | EGW45558.1 or EGW42996.1 or EGW43206.1 or EGW44869.1 or EGW43429.1 or EGW43173.1 or EGW45483.1 or EGW45215.1 or EGW45643.1 or EGW44948.1 | -
N2-Acetyl-L-ornithine:L-glutamate N-acetyltransferase | N-Acetylornithine + L-Glutamate <=> Ornithine + N-Acetyl-L-glutamate | cytosol | 2.3.1.35 | EGW45558.1 | -
L-ornithine ammonia-lyase (cyclizing; L-proline-forming) | Ornithine => NH3 + L-Proline | cytosol | 4.3.1.12 | EGW45358.1 | -
Proline dehydrogenase | FAD + L-Proline <=> 1-Pyrroline-5-carboxylate + FADH2 | cytosol | 1.5.99.8 | EGW44365.1 | -
L-Proline:NADP+ 5-oxidoreductase | NADP + L-Proline <=> NADPH + 2 H+ + 1-Pyrroline-5-carboxylate | cytosol | 1.5.1.2 | EGW42667.1 or EGW45947.1 | -
L-Proline:NAD+ 5-oxidoreductase | NAD + L-Proline <=> NADH + 2 H+ + 1-Pyrroline-5-carboxylate | cytosol | 1.5.1.2 | EGW42667.1 or EGW45947.1 | -
Carbamoyl-phosphate:L-ornithine carbamoyltransferase | Ornithine + Carbamoylphosphate => Phosphate + H+ + Citrulline | cytosol | 2.1.3.3 | EGW43171.1 or EGW46098.1 | -
ATP:N-acetyl-L-glutamate 5-phosphotransferase | ATP + N-Acetyl-L-glutamate <=> n-acetylglutamyl-phosphate + ADP | cytosol | 2.7.2.8 | EGW45133.1 | -
N-acetyl-L-glutamate-5-semialdehyde:NADP+ 5-oxidoreductase (phosphrylating) | NADPH + H+ + n-acetylglutamyl-phosphate => NADP + Phosphate + 2-Acetamido-5-oxopentanoate | cytosol | 1.2.1.38 | EGW44946.1 or EGW44919.1 | -
L-glutamate 5-semialdehyde dehydratase (spontaneous) | L-Glutamate5-semialdehyde => H2O + H+ + 1-Pyrroline-5-carboxylate | cytosol | - | - | -
L-arginine carboxy-lyase (agmatine-forming) | L-Arginine + H+ => Agmatine + CO2 | cytosol | 4.1.1.19 | EGW43963.1 or EGW45479.1 | -
Agmatine amidinohydrolase | H2O + Agmatine => Urea + Putrescine | cytosol | 3.5.3.11 | EGW43748.1 or EGW44270.1 | -
carboxyspermidine:NADP+ oxidoreductase | NADPH + H+ + Putrescine + L-Aspartate4-semialdehyde <=> H2O + NADP + (2S)-2-amino-5-[(3-aminopropyl)amino]pentanoate | cytosol | 1.5.1.-, 1.5.1.43 | EGW45480.1 | -
carboxyspermidine carboxy-lyase (spermidine-forming) | (2S)-2-amino-5-[(3-aminopropyl)amino]pentanoate + H+ => CO2 + Spermidine | cytosol | 4.1.1.-, 4.1.1.96 | EGW45470.1 | -
4-Aminobutyraldehyde:NAD+ oxidoreductase | 4-Aminobutanal + H2O + NADP => GABA + NADPH + 2 H+ | cytosol | 1.2.1.3 | EGW43995.1 | -
4-aminobutanal:NAD+ 1-oxidoreductase | H2O + NAD + 4-Aminobutanal => NADH + 2 H+ + GABA | cytosol | 1.2.1.-, 1.2.1.19, 1.2.1.3 | EGW43995.1 | -